One subsystem of AGORA2 Helicobacter pylori HP260AFii, a genome-scale metabolic model of Helicobacter pylori HP260AFii, version 2.01: 10 reactions and 12 genes.
Reactions are grouped by the subsystem they have in other AGORA2 strains.

1. 3-deoxy-D-arabino-heptulosonate 7-phosphate synthetase, EC 4.1.2.15
   D-Erythrose 4-phosphate + H2O + Phosphoenolpyruvate -> 2-Dehydro-3-deoxy-D-arabino-heptonate 7-phosphate + phosphate  (cytoplasm)
   Genes: unknown gene and HMPREF1449_RS05080 and unknown gene

2. 3-dehydroquinate synthase, EC 4.2.3.4
   2-Dehydro-3-deoxy-D-arabino-heptonate 7-phosphate -> 3-Dehydroquinate + phosphate  (cytoplasm)
   Genes: WP_001952316.1 or HMPREF1449_RS07735

3. 3-dehydroquinate dehydratase, irreversible, EC 4.2.1.10
   3-Dehydroquinate -> 3-Dehydroshikimate + H2O  (cytoplasm)
   Genes: HMPREF1449_RS07135 or WP_000699284.1

4. shikimate dehydrogenase, EC 1.1.1.25
   3-Dehydroshikimate + H+ + NADPH <-> NADP+ + Shikimate  (cytoplasm)
   Genes: HMPREF1449_RS08470 or WP_001958869.1

5. shikimate kinase, EC 2.7.1.71
   ATP + Shikimate -> ADP + H+ + Shikimate 5-phosphate  (cytoplasm)
   Genes: 1159077.3.1292_1.peg

6. 3-phosphoshikimate 1-carboxyvinyltransferase, EC 2.5.1.19
   Phosphoenolpyruvate + Shikimate 5-phosphate <-> 5-O-(1-Carboxyvinyl)-3-phosphoshikimate + phosphate  (cytoplasm)
   Genes: 1159077.3.252_6.peg

7. chorismate synthase, EC 4.2.3.5
   5-O-(1-Carboxyvinyl)-3-phosphoshikimate -> chorismate + phosphate  (cytoplasm)
   Genes: 1159077.3.877_9.peg

8. chorismate mutase, EC 5.4.99.5
   chorismate -> Prephenate  (cytoplasm)
   Genes: 1159077.3.536_10.peg

9. L-arogenate:2-oxoglutarate aminotransferase, EC 2.6.1.57
   L-Arogenate + Oxaloacetate <-> L-aspartate + Prephenate  (cytoplasm)
   Genes: 1159077.3.885_21.peg

10. Phenylalanine Transaminase, EC 2.6.1.1, 2.6.1.42, 2.6.1.5, 2.6.1.57, 2.6.1.58, 2.6.1.9
   2-Oxoglutarate + L-phenylalanine <-> L-glutamate + keto-phenylpyruvate  (cytoplasm)
   Genes: 1159077.3.885_21.peg

Genes: 1159077.3.536_10.peg, 1159077.3.877_9.peg, HMPREF1449_RS05080, WP_001952316.1, HMPREF1449_RS07735, HMPREF1449_RS07135, WP_000699284.1, 1159077.3.885_21.peg, 1159077.3.252_6.peg, HMPREF1449_RS08470, WP_001958869.1, 1159077.3.1292_1.peg

Subsystem: Phenylalanine metabolism